Transport, endoplasmic reticular in Mus musculus
Subsystem of mCADRE_iMiceBrain (BaloniLab/iMiceBrain), a genome-scale metabolic model of Mus musculus. It holds 77 reactions and 12 genes.

1. Glucuronidated compound transport
   5Alpha-Dihydrotestosterone Glucuronide [cytoplasm] <=> 5Alpha-Dihydrotestosterone Glucuronide [endoplasmic_reticulum]

2. 5 alpha dihydrotesterone intracellular transport
   17Beta-Hydroxy-5Alpha-Androstan-3-One [endoplasmic_reticulum] <=> 17Beta-Hydroxy-5Alpha-Androstan-3-One [cytoplasm]

3. Cholesterol precursor intracellular transport
   Cholesta-5,7-Dien-3Beta-Ol [endoplasmic_reticulum] <=> Cholesta-5,7-Dien-3Beta-Ol [cytoplasm]

4. Acetaldehyde reversible transport (ER)
   Acetaldehyde [endoplasmic_reticulum] <=> Acetaldehyde [cytoplasm]

5. Acetyl-coa transport
   Acetyl Coenzyme A [cytoplasm] <=> Acetyl Coenzyme A [endoplasmic_reticulum]
   Genes: Slc33a1

6. Glucuronidated compound transport (ER)
   Androsterone 3-Glucosiduronic Acid [cytoplasm] <=> Androsterone 3-Glucosiduronic Acid [endoplasmic_reticulum]

7. ADP/ATP transporter, endoplasmic reticulum, EC 2.7.4.6
   ATP [cytoplasm] + ADP [endoplasmic_reticulum] <=> ADP [cytoplasm] + ATP [endoplasmic_reticulum]

8. AMP/ATP transporter, endoplasmic reticulum
   ATP [cytoplasm] + AMP [endoplasmic_reticulum] <=> AMP [cytoplasm] + ATP [endoplasmic_reticulum]

9. Glucuronidated compound transport
   Mono(Glucosyluronic Acid)Bilirubin [cytoplasm] <=> Mono(Glucosyluronic Acid)Bilirubin [endoplasmic_reticulum]

10. Ceramide transport protein
   N-Acylsphingosine [cytoplasm] <=> N-Acylsphingosine [endoplasmic_reticulum]
   Genes: Cert1

11. CO2 endoplasmic reticular transport via diffusion
   CO2 [cytoplasm] <=> CO2 [endoplasmic_reticulum]

12. Diacylglycerol ER export
   Diglyceride [endoplasmic_reticulum] => Diglyceride [cytoplasm]

13. Glucuronidated compound transport
   16-Glucuronide-Estriol [cytoplasm] <=> 16-Glucuronide-Estriol [endoplasmic_reticulum]

14. FOR transporter, endoplasmic reticulum
   Formate [cytoplasm] <=> Formate [endoplasmic_reticulum]

15. Glucose 6 phosphate endoplasmic reticular transport via diffusion
   D-Glucose 6-Phosphate [cytoplasm] <=> D-Glucose 6-Phosphate [endoplasmic_reticulum]
   Genes: Slc37a4

16. Glucosaminyl-acylphosphatidylinositol ER flippase
   Glucosaminyl-Acylphosphatidylinositol [cytoplasm] => Glucosaminyl-Acylphosphatidylinositol [endoplasmic_reticulum]

17. D-glucurono-6,3-lactone transport, endoplasmic reticulum
   D-Glucurono-6,3-Lactone [cytoplasm] <=> D-Glucurono-6,3-Lactone [endoplasmic_reticulum]

18. Glucuronate endoplasmic reticular transport
   D-Glucuronate [cytoplasm] => D-Glucuronate [endoplasmic_reticulum]

19. O2  transport  endoplasmic reticulum
   Oxygen [cytoplasm] <=> Oxygen [endoplasmic_reticulum]

20. Phosphatidylethanolamine scramblase
   Phosphatidylethanolamine [cytoplasm] <=> Phosphatidylethanolamine [endoplasmic_reticulum]

21. Phosphate transport, endoplasmic reticulum
   Orthophosphate [endoplasmic_reticulum] <=> Orthophosphate [cytoplasm]
   Genes: Slc37a4

22. Pregnenolone intracellular transport
   Pregnenolone [cytoplasm] <=> Pregnenolone [endoplasmic_reticulum]

23. Retinoyl glucuronide efflux (13-cis) from ER
   13-Cis-Retinoyl Glucuronide [endoplasmic_reticulum] => 13-Cis-Retinoyl Glucuronide [cytoplasm]

24. Retinoyl glucuronide efflux (13-cis)
   13-Cis-Retinoyl Glucuronide [cytoplasm] => 13-Cis-Retinoyl Glucuronide [extracellular]

25. Sphinganine 1 phosphate endoplasmic reticular transport
   (2S,3R)-2-Azaniumyl-3-Hydroxyoctadecyl Phosphate [cytoplasm] <=> (2S,3R)-2-Azaniumyl-3-Hydroxyoctadecyl Phosphate [endoplasmic_reticulum]

26. Sphinganine intracellular transport
   Sphinganine [endoplasmic_reticulum] <=> Sphinganine [cytoplasm]

27. Sphingosine intracellular transport
   Sphingosine [cytoplasm] <=> Sphingosine [endoplasmic_reticulum]

28. Sphingosine-1-phosphate transport
   Sphingosine 1-Phosphate [cytoplasm] <=> Sphingosine 1-Phosphate [endoplasmic_reticulum]

29. Glucuronidated compound transport
   Testosterone 3-Glucosiduronic Acid [cytoplasm] <=> Testosterone 3-Glucosiduronic Acid [endoplasmic_reticulum]

30. Testosterone intracellular transport
   Testosterone [endoplasmic_reticulum] <=> Testosterone [cytoplasm]

31. Free diffusion
   D-Ribulose 5-Phosphate [cytoplasm] <=> D-Ribulose 5-Phosphate [endoplasmic_reticulum]

32. Postulated transport reaction
   N-Acetyl-D-Mannosamine [endoplasmic_reticulum] => N-Acetyl-D-Mannosamine [extracellular]

33. Active transport
   ATP [endoplasmic_reticulum] + H2O [endoplasmic_reticulum] + 7Alpha-Hydroxycholest-4-En-3-One [endoplasmic_reticulum] => 7Alpha-Hydroxycholest-4-En-3-One [cytoplasm] + ADP [endoplasmic_reticulum] + H+ [endoplasmic_reticulum] + Orthophosphate [endoplasmic_reticulum]

34. Glucose 6-phosphate, inorganic phosphate antiport, endoplasmic reticular transport
   Orthophosphate [endoplasmic_reticulum] + D-Glucose 6-Phosphate [cytoplasm] => Orthophosphate [cytoplasm] + D-Glucose 6-Phosphate [endoplasmic_reticulum]
   Genes: Slc37a4

35. ATP-binding Cassette (ABC) TCDB:3.A.1.208.8
   H2O [cytoplasm] + ATP [cytoplasm] + Sulfotaurolithocholate [cytoplasm] => ADP [cytoplasm] + H+ [cytoplasm] + Orthophosphate [cytoplasm] + Sulfotaurolithocholate [extracellular]
   Genes: Abcc1

36. Transport of Prostaglandin E2, Endoplasmatic Reticulum
   Prostaglandin E2 [endoplasmic_reticulum] <=> Prostaglandin E2 [cytoplasm]

37. Transport of 15(R)-HEPE, Endoplasmatic Reticulum, Active Transport
   ATP [endoplasmic_reticulum] + H2O [endoplasmic_reticulum] + 15R-Hydroxy-5Z,8Z,11Z,13E,17Z-Eicosapentaenoic Acid [endoplasmic_reticulum] => ADP [endoplasmic_reticulum] + H+ [endoplasmic_reticulum] + Orthophosphate [endoplasmic_reticulum] + 15R-Hydroxy-5Z,8Z,11Z,13E,17Z-Eicosapentaenoic Acid [cytoplasm]

38. Phytoceramide Transport, Endoplasmatic Reticulum
   Phytoceramide [cytoplasm] => Phytoceramide [endoplasmic_reticulum]

39. Dihydroceramide Transport, Endoplasmatic Reticulum
   Dihydroceramide [cytoplasm] => Dihydroceramide [endoplasmic_reticulum]

40. Phytosphingosine Transport, from Er to Cytosol (Flippase?)
   Phytosphingosine [endoplasmic_reticulum] => Phytosphingosine [cytoplasm]

41. Galactocerebroside Intracellular Transport
   D-Galactosyl-N-Acylsphingosine [cytoplasm] <=> D-Galactosyl-N-Acylsphingosine [endoplasmic_reticulum]

42. Fatty Acid Intracellular Transport
   R Total [cytoplasm] <=> R Total [endoplasmic_reticulum]

43. HMR 0020
   Cholesterol Ester [cytoplasm] <=> Cholesterol Ester [endoplasmic_reticulum]

44. HMR 1316
   9S,11,15S-Trihydroxy-Thromboxa-5Z,13E-Dien-1-Oic Acid [cytoplasm] <=> 9S,11,15S-Trihydroxy-Thromboxa-5Z,13E-Dien-1-Oic Acid [endoplasmic_reticulum]

45. HMR 1331
   Prostaglandin D2 [cytoplasm] <=> Prostaglandin D2 [endoplasmic_reticulum]

46. Prostaglandin-Endoperoxide Synthase
   2 H+ [cytoplasm] + Prostaglandin G1 [cytoplasm] <=> H2O [endoplasmic_reticulum] + Prostaglandin H1 [cytoplasm]
   Genes: Ptgs2 or Ptgs1

47. Carnitine O-Acetyltransferase
   CoA + O-Octadecanoyl-R-Carnitine <=> L-Carnitine + Stearoyl Coenzyme A (N-C18:0 Coenzyme A)  (endoplasmic_reticulum)
   Genes: Crat

48. Mitochondrial Carrier (MC) TCDB:2.A.29.8.3
   L-Carnitine [cytoplasm] + O-Acetylcarnitine [endoplasmic_reticulum] <=> O-Acetylcarnitine [cytoplasm] + L-Carnitine [endoplasmic_reticulum]
   Genes: Slc25a20

49. Facilitated diffusion
   L-Carnitine [cytoplasm] + L-Palmitoylcarnitine [endoplasmic_reticulum] <=> L-Palmitoylcarnitine [cytoplasm] + L-Carnitine [endoplasmic_reticulum]

50. Utilized transport
   L-Carnitine [endoplasmic_reticulum] + Octadecenoate (N-C18:1) [cytoplasm] <=> L-Carnitine [cytoplasm] + Octadecenoate (N-C18:1) [endoplasmic_reticulum]

51. Facilitated diffusion
   L-Carnitine [cytoplasm] + Palmitoleoyl-Carnitine [endoplasmic_reticulum] => Palmitoleoyl-Carnitine [cytoplasm] + L-Carnitine [endoplasmic_reticulum]

52. Utilized transport
   L-Carnitine [endoplasmic_reticulum] + Hexadecenoate (N-C16:1) [cytoplasm] <=> L-Carnitine [cytoplasm] + Hexadecenoate (N-C16:1) [endoplasmic_reticulum]

53. Facilitated diffusion
   L-Carnitine [cytoplasm] + Linoleyl Carnitine [endoplasmic_reticulum] => L-Carnitine [endoplasmic_reticulum] + Linoleyl Carnitine [cytoplasm]

54. HMR 2817
   L-Carnitine [cytoplasm] + O-Octadecanoyl-R-Carnitine [endoplasmic_reticulum] <=> O-Octadecanoyl-R-Carnitine [cytoplasm] + L-Carnitine [endoplasmic_reticulum]
   Genes: Slc22a5

55. HMR 2821
   L-Carnitine [cytoplasm] + L-Oleoylcarnitine [endoplasmic_reticulum] <=> L-Oleoylcarnitine [cytoplasm] + L-Carnitine [endoplasmic_reticulum]
   Genes: Slc22a5

56. Carnitine O-Acetyltransferase
   CoA + L-Oleoylcarnitine <=> L-Carnitine + Octadecenoyl Coenzyme A (N-C18:1 Coenzyme A)  (endoplasmic_reticulum)
   Genes: Crat

57. HMR 2851
   L-Carnitine [cytoplasm] + Docosanoylcarnitine [endoplasmic_reticulum] <=> L-Carnitine [endoplasmic_reticulum] + Docosanoylcarnitine [cytoplasm]
   Genes: Slc22a5

58. Carnitine O-Acetyltransferase
   CoA + Docosanoylcarnitine <=> L-Carnitine + Docosanoyl Coenzyme A  (endoplasmic_reticulum)
   Genes: Crat

59. HMR 2857
   L-Carnitine [cytoplasm] + Octadecatrienoylcarnitine [endoplasmic_reticulum] <=> L-Carnitine [endoplasmic_reticulum] + Octadecatrienoylcarnitine [cytoplasm]
   Genes: Slc22a5

60. Carnitine O-Acetyltransferase
   CoA + Octadecatrienoylcarnitine <=> L-Carnitine + Alpha-Linolenoyl Coenzyme A  (endoplasmic_reticulum)
   Genes: Crat

61. HMR 2861
   L-Carnitine [endoplasmic_reticulum] + 6Z,9Z,12Z,15Z-Octadecatetraenoylcarnitine [cytoplasm] <=> L-Carnitine [cytoplasm] + 6Z,9Z,12Z,15Z-Octadecatetraenoylcarnitine [endoplasmic_reticulum]
   Genes: Slc22a5

62. Utilized transport
   L-Carnitine [cytoplasm] + Dihomo-Gamma-Linolenate [endoplasmic_reticulum] => L-Carnitine [endoplasmic_reticulum] + Dihomo-Gamma-Linolenate [cytoplasm]

63. Carnitine O-Acetyltransferase
   L-Carnitine + Stearidonoyl Coenzyme A <=> CoA + 6Z,9Z,12Z,15Z-Octadecatetraenoylcarnitine  (endoplasmic_reticulum)
   Genes: Crat

64. HMR 2865
   L-Carnitine [endoplasmic_reticulum] + 5Z,8Z,11Z,14Z,17Z-Eicosapentaenoylcarnitine [cytoplasm] <=> L-Carnitine [cytoplasm] + 5Z,8Z,11Z,14Z,17Z-Eicosapentaenoylcarnitine [endoplasmic_reticulum]
   Genes: Slc22a5

65. HMR 2884
   L-Carnitine [cytoplasm] + Gamma-Linolenoylcarnitine [endoplasmic_reticulum] <=> L-Carnitine [endoplasmic_reticulum] + Gamma-Linolenoylcarnitine [cytoplasm]
   Genes: Slc22a5

66. Carnitine O-Acetyltransferase
   L-Carnitine + Eicosa-5,8,11,14,17-All-Cis-Pentaenoyl Coenzyme A <=> CoA + 5Z,8Z,11Z,14Z,17Z-Eicosapentaenoylcarnitine  (endoplasmic_reticulum)
   Genes: Crat

67. Carnitine O-Acetyltransferase
   CoA + Gamma-Linolenoylcarnitine <=> L-Carnitine + Gamma-Linolenoyl Coenzyme A  (endoplasmic_reticulum)
   Genes: Crat

68. HMR 2888
   L-Carnitine [cytoplasm] + 8Z,11Z,14Z-Eicosatrienoylcarnitine [endoplasmic_reticulum] <=> L-Carnitine [endoplasmic_reticulum] + 8Z,11Z,14Z-Eicosatrienoylcarnitine [cytoplasm]
   Genes: Slc22a5

69. Carnitine O-Acetyltransferase
   CoA + 8Z,11Z,14Z-Eicosatrienoylcarnitine <=> L-Carnitine + Dihomo-Gamma-Linolenyl Coenzyme A  (endoplasmic_reticulum)
   Genes: Crat

70. HMR 6629
   Retinol [cytoplasm] <=> Retinol [endoplasmic_reticulum]

71. HMR 7257
   Dolichyl Phosphate [endoplasmic_reticulum] => Dolichyl Phosphate [cytoplasm]

72. HMR 9625
   1,2-Diacylglycerol-Ld-Pe-Pool [endoplasmic_reticulum] => 1,2-Diacylglycerol-Ld-Pe-Pool [cytoplasm]

73. HMR 9627
   Galactosyl Glucosyl Ceramide [endoplasmic_reticulum] <=> Galactosyl Glucosyl Ceramide [cytoplasm]

74. UDPGlcA endoplasmic reticulum transport via UMP antiport
   Uridine-5'-Monophosphate [cytoplasm] + Uridine-5'-Diphosphate-Glucuronate [endoplasmic_reticulum] <=> Uridine-5'-Diphosphate-Glucuronate [cytoplasm] + Uridine-5'-Monophosphate [endoplasmic_reticulum]
   Genes: Slc35d1

75. UDP-Glc endoplasmic reticulum transport via CMP antiport
   Uridine-5'-Diphosphate-Glucose [cytoplasm] + Uridine-5'-Monophosphate [endoplasmic_reticulum] <=> Uridine-5'-Monophosphate [cytoplasm] + Uridine-5'-Diphosphate-Glucose [endoplasmic_reticulum]

76. Drug/Metabolite Transporter (DMT) TCDB:2.A.7.12.7
   Uridine-5'-Diphosphate-N-Acetyl-Alpha-D-Glucosamine [cytoplasm] + Uridine-5'-Monophosphate [endoplasmic_reticulum] => Uridine-5'-Monophosphate [cytoplasm] + Uridine-5'-Diphosphate-N-Acetyl-Alpha-D-Glucosamine [endoplasmic_reticulum]
   Genes: Slc35a3

77. HMR 6385
   Uridine-5'-Diphosphate-D-Galactose [cytoplasm] + Uridine-5'-Monophosphate [endoplasmic_reticulum] => Uridine-5'-Monophosphate [cytoplasm] + Uridine-5'-Diphosphate-D-Galactose [endoplasmic_reticulum]
   Genes: Slc35a2